# Metabolic pathways - Halomonas sp. R57-5 (part 4 of 9)
KEGG pathway ham01100
Organism: Halomonas sp. R57-5 (Prokaryotes > Bacteria > other Gammaproteobacteria > Halomonas)
Projected from a reference pathway through KEGG orthologs, so not all of it need apply to this organism.

Entner-Doudoroff pathway, glucose-6P => glyceraldehyde-3P + pyruvate (module M00008, complete in this genome)
4. 2-Dehydro-3-deoxy-6-phospho-D-gluconate <=> D-Glyceraldehyde 3-phosphate + Pyruvate (R05605, EC 4.1.2.14). Catalysed by 2-dehydro-3-deoxyphosphogluconate aldolase / (4S)-4-hydroxy-2-oxoglutarate aldolase: HALO2020.

Glycine cleavage system (module M00621, complete in this genome)
1. Glycine + Lipoylprotein <=> [Protein]-S8-aminomethyldihydrolipoyllysine + CO2 (R03425, EC 1.4.4.2). Catalysed by glycine cleavage system P protein (glycine dehydrogenase): HALO2554.
2. [Protein]-S8-aminomethyldihydrolipoyllysine + Tetrahydrofolate <=> Dihydrolipoylprotein + 5,10-Methylenetetrahydrofolate + Ammonia (R04125, EC 2.1.2.10). Catalysed by glycine cleavage system T protein (aminomethyltransferase): HALO2551.
3. Dihydrolipoylprotein <=> Lipoylprotein. Dihydrolipoylprotein + NAD+ <=> Lipoylprotein + NADH + H+ (R03815, EC 1.8.1.4). Catalysed by dihydrolipoyl dehydrogenase: HALO0584, HALO3396.
4. From the substrate of step 2: Glycine + Tetrahydrofolate <=> Ammonia + 5,10-Methylenetetrahydrofolate. Glycine + Tetrahydrofolate + NAD+ <=> 5,10-Methylenetetrahydrofolate + Ammonia + CO2 + NADH + H+ (R01221, EC 1.4.1.27). Catalysed by glycine cleavage system P protein (glycine dehydrogenase): HALO2554; dihydrolipoyl dehydrogenase: HALO0584, HALO3396; glycine cleavage system T protein (aminomethyltransferase): HALO2551; glycine cleavage system H protein: HALO2553.

Leucine biosynthesis, 2-oxoisovalerate => 2-oxoisocaproate (module M00432, complete in this genome)
1. 3-Methyl-2-oxobutanoic acid + Acetyl-CoA <=> alpha-Isopropylmalate. alpha-Isopropylmalate + CoA <=> Acetyl-CoA + 3-Methyl-2-oxobutanoic acid + H2O (R01213, EC 2.3.3.13). Catalysed by 2-isopropylmalate synthase: HALO1255, HALO3029.
2. alpha-Isopropylmalate => (2R,3S)-3-Isopropylmalate. alpha-Isopropylmalate <=> 2-Isopropylmaleate + H2O (R03968, EC 4.2.1.33). Catalysed by 3-isopropylmalate/(R)-2-methylmalate dehydratase large subunit: Complete genome (HALO1619), HALO2195, HALO3989; 3-isopropylmalate/(R)-2-methylmalate dehydratase small subunit: Complete genome (HALO1618), HALO2196, HALO3988. Then: (2R,3S)-3-Isopropylmalate <=> 2-Isopropylmaleate + H2O (R04001, EC 4.2.1.33). Catalysed by 3-isopropylmalate/(R)-2-methylmalate dehydratase large subunit: Complete genome, HALO2195, HALO3989; 3-isopropylmalate/(R)-2-methylmalate dehydratase small subunit: Complete genome, HALO2196, HALO3988.
3. (2R,3S)-3-Isopropylmalate <=> 4-Methyl-2-oxopentanoate. (2R,3S)-3-Isopropylmalate + NAD+ <=> (2S)-2-Isopropyl-3-oxosuccinate + NADH + H+ (R04426, EC 1.1.1.85). Catalysed by 3-isopropylmalate dehydrogenase: HALO1616, HALO2197. Then: 4-Methyl-2-oxopentanoate + CO2 <=> (2S)-2-Isopropyl-3-oxosuccinate (R01652). Non-enzymatic.

Fatty acid biosynthesis, initiation (module M00082, complete in this genome)
1. Acetyl-CoA <=> Malonyl-CoA. ATP + Acetyl-CoA + HCO3- <=> ADP + Orthophosphate + Malonyl-CoA (R00742, EC 6.4.1.2). Catalysed by acetyl-CoA carboxylase, biotin carboxylase subunit: HALO0398, HALO2630; acetyl-CoA carboxylase carboxyl transferase subunit alpha: HALO4049; acetyl-CoA carboxylase carboxyl transferase subunit beta: HALO2204; acetyl-CoA carboxylase biotin carboxyl carrier protein: HALO0397, HALO2629.
2. Malonyl-CoA <=> Malonyl-[acyl-carrier protein]. Malonyl-CoA + Acyl-carrier protein <=> CoA + Malonyl-[acyl-carrier protein] (R01626, EC 2.3.1.39). Catalysed by [acyl-carrier-protein] S-malonyltransferase: HALO2894.
3. From the substrate of step 1: Acetyl-CoA <=> Acetyl-[acyl-carrier protein]. Reaction R01624. No gene is listed for this step.
4. Acetyl-[acyl-carrier protein] + Malonyl-[acyl-carrier protein] <=> Acetoacetyl-[acp]. Reaction R04355 (HALO4419, HALO0583, HALO1211, HALO2891), as in step 1 of module M00083.
Alternative to steps 3-4: Acetyl-CoA + Malonyl-[acyl-carrier protein] <=> Acetoacetyl-[acp]. Acetyl-CoA + Malonyl-[acyl-carrier protein] <=> Acetoacetyl-[acp] + CoA + CO2 (R10707, EC 2.3.1.180). Catalysed by 3-oxoacyl-[acyl-carrier-protein] synthase III: HALO3527; acetoacetyl-[acyl-carrier protein] synthase: HALO1015.

dTDP-L-Rha biosynthesis, Glc-1P => dTDP-L-Rha (module M00793, complete in this genome)
1. D-Glucose 1-phosphate <=> dTDP-glucose. dTTP + D-Glucose 1-phosphate <=> Diphosphate + dTDP-glucose (R02328, EC 2.7.7.24). Catalysed by glucose-1-phosphate thymidylyltransferase: HALO3205.
2. dTDP-glucose <=> dTDP-4-oxo-6-deoxy-D-glucose. dTDP-glucose <=> dTDP-4-oxo-6-deoxy-D-glucose + H2O (R06513, EC 4.2.1.46). Catalysed by dTDP-glucose 4,6-dehydratase: HALO3208.
3. dTDP-4-oxo-6-deoxy-D-glucose <=> dTDP-4-dehydro-beta-L-rhamnose (R06514, EC 5.1.3.13). Catalysed by dTDP-4-dehydrorhamnose 3,5-epimerase: HALO3204, HALO3385.
4. dTDP-4-dehydro-beta-L-rhamnose <=> dTDP-L-rhamnose. dTDP-L-rhamnose + NADP+ <=> dTDP-4-dehydro-beta-L-rhamnose + NADPH + H+ (R02777, EC 1.1.1.133). Catalysed by dTDP-4-dehydrorhamnose reductase: HALO3206, HALO4421.

Lipoic acid biosynthesis, plants and bacteria, octanoyl-ACP => dihydrolipoyl-E2/H (module M00881, complete in this genome)
1. Octanoyl-[acp] <=> [Lipoyl-carrier protein E2]-N6-octanoyl-L-lysine. Octanoyl-[acp] + Lipoyl-carrier protein E2 <=> [Lipoyl-carrier protein E2]-N6-octanoyl-L-lysine + Acyl-carrier protein (R12427, EC 2.3.1.181). Catalysed by lipoyl(octanoyl) transferase: HALO2138.
2. [Lipoyl-carrier protein E2]-N6-octanoyl-L-lysine <=> Enzyme N6-(dihydrolipoyl)lysine. [Lipoyl-carrier protein E2]-N6-octanoyl-L-lysine + [Fe-S] cluster scaffold protein carrying a [4Fe-4S]2+ cluster + 2 S-Adenosyl-L-methionine + 2 Reduced [2Fe-2S] ferredoxin + 8 H+ <=> Enzyme N6-(dihydrolipoyl)lysine + [Fe-S] cluster scaffold protein + 2 Hydrogen sulfide + 4 Fe2+ + 2 L-Methionine + 2 5'-Deoxyadenosine + 2 Oxidized [2Fe-2S] ferredoxin (R12423, EC 2.8.1.8). Catalysed by lipoyl synthase: HALO2139.
3. From the substrate of step 1: Octanoyl-[acp] <=> [Glycine cleavage system H]-N6-octanoyl-L-lysine. Octanoyl-[acp] + Glycine cleavage system H <=> [Glycine cleavage system H]-N6-octanoyl-L-lysine + Acyl-carrier protein (R12428, EC 2.3.1.181). Catalysed by lipoyl(octanoyl) transferase: HALO2138.
4. [Glycine cleavage system H]-N6-octanoyl-L-lysine <=> Dihydrolipoylprotein. [Glycine cleavage system H]-N6-octanoyl-L-lysine + [Fe-S] cluster scaffold protein carrying a [4Fe-4S]2+ cluster + 2 S-Adenosyl-L-methionine + 2 Reduced [2Fe-2S] ferredoxin + 8 H+ <=> Dihydrolipoylprotein + [Fe-S] cluster scaffold protein + 2 Hydrogen sulfide + 4 Fe2+ + 2 L-Methionine + 2 5'-Deoxyadenosine + 2 Oxidized [2Fe-2S] ferredoxin (R12424, EC 2.8.1.8). Catalysed by lipoyl synthase: HALO2139.

Hydroxyproline degradation, trans-4-hydroxy-L-proline => 2-oxoglutarate (module M00948, complete in this genome)
1. Hydroxyproline <=> cis-4-Hydroxy-D-proline (R03296, EC 5.1.1.8). Catalysed by 4-hydroxyproline epimerase: HALO1344.
2. cis-4-Hydroxy-D-proline <=> 1-Pyrroline-4-hydroxy-2-carboxylate. cis-4-Hydroxy-D-proline + Acceptor <=> 1-Pyrroline-4-hydroxy-2-carboxylate + Reduced acceptor (R11428, EC 1.5.99.-). Catalysed by D-hydroxyproline dehydrogenase: HALO1342.
3. 1-Pyrroline-4-hydroxy-2-carboxylate <=> 2,5-Dioxopentanoate. 1-Pyrroline-4-hydroxy-2-carboxylate + H2O <=> 2,5-Dioxopentanoate + Ammonia (R02280, EC 3.5.4.22). Catalysed by 1-pyrroline-4-hydroxy-2-carboxylate deaminase: HALO1343.
4. 2,5-Dioxopentanoate <=> 2-Oxoglutarate. 2,5-Dioxopentanoate + NADP+ + H2O <=> 2-Oxoglutarate + NADPH + H+ (R00264, EC 1.2.1.26, 1.2.1.3). Catalysed by aldehyde dehydrogenase (NAD+): HALO0036, HALO0617, HALO0639; 2,5-dioxopentanoate dehydrogenase: HALO0849, HALO3639.

Guanine ribonucleotide degradation, GMP => Urate (module M00959, complete in this genome)
1. GMP <=> Guanosine. GMP + H2O <=> Guanosine + Orthophosphate (R01227, EC 3.1.3.5, 3.1.3.-). Catalysed by 5'/3'-nucleotidase: HALO1267; GMP/IMP 5'-nucleotidase: HALO3261.
2. Guanosine <=> Guanine. Guanosine + Orthophosphate <=> Guanine + alpha-D-Ribose 1-phosphate (R02147, EC 2.4.2.1). Catalysed by purine-nucleoside phosphorylase: HALO3576; purine-nucleoside/S-methyl-5'-thioadenosine phosphorylase / adenosine deaminase: HALO0958.
3. Guanine <=> Xanthine. Guanine + H2O <=> Xanthine + Ammonia (R01676, EC 3.5.4.3). Catalysed by guanine deaminase: HALO2280.
4. Xanthine <=> Urate. Reaction R02103 (HALO0182, HALO0181, HALO2283, HALO2282, HALO0180), as in step 7 of module M00958.

Ectoine degradation, ectoine => aspartate (module M00919, complete in this genome)
1. Ectoine <=> N(alpha)-Acetyl-L-2,4-diaminobutyrate. Ectoine + H2O <=> N(alpha)-Acetyl-L-2,4-diaminobutyrate (R09800, EC 3.5.4.44). Catalysed by ectoine hydrolase: HALO1223.
2. N(alpha)-Acetyl-L-2,4-diaminobutyrate <=> L-2,4-Diaminobutanoate. N(alpha)-Acetyl-L-2,4-diaminobutyrate + H2O <=> L-2,4-Diaminobutanoate + Acetate (R09801, EC 3.5.1.125). Catalysed by N2-acetyl-L-2,4-diaminobutanoate deacetylase: HALO1224.
3. L-2,4-Diaminobutanoate <=> L-Aspartate 4-semialdehyde. Reaction R06977 (HALO2491, HALO1233), as in step 3 of module M00033.
4. L-Aspartate 4-semialdehyde <=> L-Aspartate. L-Aspartate 4-semialdehyde + NAD+ + H2O <=> L-Aspartate + NADH + H+ (R09805, EC 1.2.1.-). Catalysed by aspartate-semialdehyde dehydrogenase: HALO1232.

Thiamine salvage pathway, HMP/HET => TMP (module M00899, complete in this genome)
1. 5-(2-Hydroxyethyl)-4-methylthiazole <=> 4-Methyl-5-(2-phosphooxyethyl)thiazole. ATP + 5-(2-Hydroxyethyl)-4-methylthiazole <=> ADP + 4-Methyl-5-(2-phosphooxyethyl)thiazole (R04448, EC 2.7.1.50). Catalysed by hydroxyethylthiazole kinase: HALO4348.
2. New starting compound: 4-Amino-5-hydroxymethyl-2-methylpyrimidine <=> 4-Amino-2-methyl-5-(phosphooxymethyl)pyrimidine. ATP + 4-Amino-5-hydroxymethyl-2-methylpyrimidine <=> ADP + 4-Amino-2-methyl-5-(phosphooxymethyl)pyrimidine (R03471, EC 2.7.1.49). Catalysed by hydroxymethylpyrimidine/phosphomethylpyrimidine kinase: HALO0156, HALO4544.
3. 4-Amino-2-methyl-5-(phosphooxymethyl)pyrimidine <=> 4-Amino-5-hydroxymethyl-2-methylpyrimidine diphosphate. ATP + 4-Amino-2-methyl-5-(phosphooxymethyl)pyrimidine <=> ADP + 4-Amino-5-hydroxymethyl-2-methylpyrimidine diphosphate (R04509, EC 2.7.4.7). Catalysed by hydroxymethylpyrimidine/phosphomethylpyrimidine kinase: HALO0156, HALO4544.
4. 4-Amino-5-hydroxymethyl-2-methylpyrimidine diphosphate + 4-Methyl-5-(2-phosphooxyethyl)thiazole <=> Thiamin monophosphate. 4-Amino-5-hydroxymethyl-2-methylpyrimidine diphosphate + 4-Methyl-5-(2-phosphooxyethyl)thiazole <=> Diphosphate + Thiamin monophosphate (R03223, EC 2.5.1.3). Catalysed by thiamine-phosphate pyrophosphorylase: HALO4349.

UDP-MurNAc biosynthesis, anhMurNAc => UDP-MurNAc (module M00996, complete in this genome)
1. 1,6-Anhydro-N-acetyl-beta-muramate <=> N-Acetylmuramic acid 6-phosphate. ATP + 1,6-Anhydro-N-acetyl-beta-muramate + H2O <=> ADP + N-Acetylmuramic acid 6-phosphate (R12755, EC 2.7.1.170). Catalysed by anhydro-N-acetylmuramic acid kinase: HALO4176.
2. N-Acetylmuramic acid 6-phosphate <=> N-Acetylmuramate. N-Acetylmuramic acid 6-phosphate + H2O <=> N-Acetylmuramate + Orthophosphate (R11785, EC 3.1.3.105). Catalysed by N-acetyl-D-muramate 6-phosphate phosphatase: HALO2504.
3. N-Acetylmuramate <=> N-Acetylmuramic acid alpha-1-phosphate. N-Acetylmuramate + ATP <=> N-Acetylmuramic acid alpha-1-phosphate + ADP (R11024, EC 2.7.1.221). Catalysed by N-acetylmuramate 1-kinase: HALO1278.
4. N-Acetylmuramic acid alpha-1-phosphate <=> UDP-N-acetylmuramate. N-Acetylmuramic acid alpha-1-phosphate + UTP <=> UDP-N-acetylmuramate + Diphosphate (R11025, EC 2.7.7.99). Catalysed by N-acetyl-alpha-D-muramate 1-phosphate uridylyltransferase: HALO1277.

Serine biosynthesis, glycerate-3P => serine (module M00020, complete in this genome)
1. 3-Phospho-D-glycerate <=> 3-Phosphonooxypyruvate. 3-Phospho-D-glycerate + NAD+ <=> 3-Phosphonooxypyruvate + NADH + H+ (R01513, EC 1.1.1.95). Catalysed by D-3-phosphoglycerate dehydrogenase / 2-oxoglutarate reductase: HALO0257, HALO1506, HALO1613.
2. 3-Phosphonooxypyruvate <=> O-Phospho-L-serine. O-Phospho-L-serine + 2-Oxoglutarate <=> 3-Phosphonooxypyruvate + L-Glutamate (R04173, EC 2.6.1.52). Catalysed by phosphoserine aminotransferase: HALO2600.
3. O-Phospho-L-serine <=> L-Serine. O-Phospho-L-serine + H2O <=> L-Serine + Orthophosphate (R00582, EC 3.1.3.3). Catalysed by phosphoserine phosphatase: HALO3037.

Proline biosynthesis, glutamate => proline (module M00015, complete in this genome)
1. L-Glutamate <=> L-Glutamyl 5-phosphate. ATP + L-Glutamate <=> ADP + L-Glutamyl 5-phosphate (R00239, EC 2.7.2.11). Catalysed by glutamate 5-kinase: HALO4271.
2. L-Glutamyl 5-phosphate <=> L-Glutamate 5-semialdehyde. L-Glutamate 5-semialdehyde + Orthophosphate + NADP+ <=> L-Glutamyl 5-phosphate + NADPH + H+ (R03313, EC 1.2.1.41). Catalysed by glutamate-5-semialdehyde dehydrogenase: HALO2128.
3. L-Glutamate 5-semialdehyde <=> (S)-1-Pyrroline-5-carboxylate. L-Glutamate 5-semialdehyde <=> (S)-1-Pyrroline-5-carboxylate + H2O (R03314). Non-enzymatic.
4. (S)-1-Pyrroline-5-carboxylate <=> L-Proline. L-Proline + NADP+ <=> (S)-1-Pyrroline-5-carboxylate + NADPH + H+ (R01251, EC 1.5.1.2). Catalysed by pyrroline-5-carboxylate reductase: HALO4179.

UDP-Glc biosynthesis, Glc => UDP-Glc (module M00549, complete in this genome)
1. alpha-D-Glucose <=> alpha-D-Glucose 6-phosphate. Reaction R01786 (HALO2029), as in step 1 of module M00001.
2. alpha-D-Glucose 6-phosphate <=> D-Glucose 1-phosphate. D-Glucose 1-phosphate <=> alpha-D-Glucose 6-phosphate (R00959, EC 5.4.2.2). Catalysed by phosphoglucomutase: HALO3182, HALO3188; phosphomannomutase / phosphoglucomutase: HALO4085.
3. D-Glucose 1-phosphate <=> UDP-glucose. UTP + D-Glucose 1-phosphate <=> Diphosphate + UDP-glucose (R00289, EC 2.7.7.9). Catalysed by UTP--glucose-1-phosphate uridylyltransferase: HALO2502, HALO3186.

Betaine biosynthesis, choline => betaine (module M00555, complete in this genome)
1. Choline <=> Betaine aldehyde. Choline + Acceptor <=> Betaine aldehyde + Reduced acceptor (R01025, EC 1.1.99.1). Catalysed by choline dehydrogenase: HALO2729.
2. Betaine aldehyde <=> Betaine. Betaine aldehyde + NAD+ + H2O <=> Betaine + NADH + 2 H+ (R02565, EC 1.2.1.8). Catalysed by betaine-aldehyde dehydrogenase: HALO0822, HALO2728. Alternatively: Betaine aldehyde + NADP+ + H2O <=> Betaine + NADPH + 2 H+ (R02566, EC 1.2.1.8). Catalysed by betaine-aldehyde dehydrogenase: HALO0822, HALO2728.

Dissimilatory nitrate reduction, nitrate => ammonia (module M00530, complete in this genome)
1. Nitrate <=> Nitrite. Nitrite + Acceptor + H2O <=> Nitrate + Reduced acceptor (R00798, EC 1.7.99.-). Catalysed by nitrate reductase / nitrite oxidoreductase, alpha subunit: HALO2571; nitrate reductase / nitrite oxidoreductase, beta subunit: HALO2570; assimilatory nitrate reductase catalytic subunit: HALO3630; nitrate reductase gamma subunit: HALO2568. Alternatively: Nitrate + Hydroquinone <=> Nitrite + Quinone + H2O (R09497, EC 1.7.5.1). Catalysed by nitrate reductase / nitrite oxidoreductase, alpha subunit: HALO2571; nitrate reductase / nitrite oxidoreductase, beta subunit: HALO2570; nitrate reductase gamma subunit: HALO2568.
2. Nitrite <=> Ammonia. Ammonia + 3 NAD+ + 2 H2O <=> Nitrite + 3 NADH + 3 H+ (R00787, EC 1.7.1.15, 1.7.1.4). Catalysed by nitrite reductase (NADH) large subunit: HALO3632; nitrite reductase (NADH) small subunit: HALO3633; nitrite reductase [NAD(P)H] large subunit: HALO3631.

Phthalate degradation, phthalate => protocatechuate (module M00623, complete in this genome)
1. Phthalate <=> cis-4,5-Dihydroxycyclohexa-1(6),2-diene-1,2-dicarboxylate. Phthalate + Oxygen + NADH + H+ <=> cis-4,5-Dihydroxycyclohexa-1(6),2-diene-1,2-dicarboxylate + NAD+ (R03630, EC 1.14.12.7). Catalysed by phthalate 4,5-dioxygenase: HALO0380; phthalate 4,5-dioxygenase reductase component: HALO0377.
2. cis-4,5-Dihydroxycyclohexa-1(6),2-diene-1,2-dicarboxylate <=> 4,5-Dihydroxyphthalate. cis-4,5-Dihydroxycyclohexa-1(6),2-diene-1,2-dicarboxylate + NAD+ <=> 4,5-Dihydroxyphthalate + NADH + H+ (R05275, EC 1.3.1.64). Catalysed by phthalate 4,5-cis-dihydrodiol dehydrogenase: HALO0376.
3. 4,5-Dihydroxyphthalate <=> 3,4-Dihydroxybenzoate. 4,5-Dihydroxyphthalate <=> 3,4-Dihydroxybenzoate + CO2 (R01635, EC 4.1.1.55). Catalysed by 4,5-dihydroxyphthalate decarboxylase: HALO0381.

Phosphatidylcholine (PC) biosynthesis, PE => PC (module M00091, complete in this genome)
1. Phosphatidylethanolamine <=> Phosphatidyl-N-methylethanolamine. S-Adenosyl-L-methionine + Phosphatidylethanolamine <=> S-Adenosyl-L-homocysteine + Phosphatidyl-N-methylethanolamine (R02056, EC 2.1.1.17). Catalysed by phosphatidylethanolamine/phosphatidyl-N-methylethanolamine N-methyltransferase: HALO3981.
2. Phosphatidyl-N-methylethanolamine <=> Phosphatidyl-N-dimethylethanolamine. S-Adenosyl-L-methionine + Phosphatidyl-N-methylethanolamine <=> S-Adenosyl-L-homocysteine + Phosphatidyl-N-dimethylethanolamine (R03424, EC 2.1.1.71). Catalysed by phosphatidylethanolamine/phosphatidyl-N-methylethanolamine N-methyltransferase: HALO3981.
3. Phosphatidyl-N-dimethylethanolamine <=> Phosphatidylcholine. S-Adenosyl-L-methionine + Phosphatidyl-N-dimethylethanolamine <=> S-Adenosyl-L-homocysteine + Phosphatidylcholine (R01320, EC 2.1.1.71). Catalysed by phosphatidylethanolamine/phosphatidyl-N-methylethanolamine N-methyltransferase: HALO3981.

Phosphatidylethanolamine (PE) biosynthesis, PA => PS => PE (module M00093, complete in this genome)
1. Phosphatidate <=> CDP-diacylglycerol. CTP + Phosphatidate <=> Diphosphate + CDP-diacylglycerol (R01799, EC 2.7.7.41). Catalysed by phosphatidate cytidylyltransferase: HALO4060.
2. CDP-diacylglycerol <=> Phosphatidylserine. CDP-diacylglycerol + L-Serine <=> CMP + Phosphatidylserine (R01800, EC 2.7.8.8). Catalysed by CDP-diacylglycerol---serine O-phosphatidyltransferase: HALO0962.
3. Phosphatidylserine <=> Phosphatidylethanolamine. Phosphatidylserine <=> Phosphatidylethanolamine + CO2 (R02055, EC 4.1.1.65). Catalysed by phosphatidylserine decarboxylase: HALO3008.

Arginine biosynthesis, ornithine => arginine (module M00844, complete in this genome)
1. Carbamoyl phosphate + L-Ornithine <=> L-Citrulline. Carbamoyl phosphate + L-Ornithine <=> Orthophosphate + L-Citrulline (R01398, EC 2.1.3.3). Catalysed by ornithine carbamoyltransferase: HALO1869, HALO2708.
2. L-Citrulline + L-Aspartate <=> N-(L-Arginino)succinate. ATP + L-Citrulline + L-Aspartate <=> AMP + Diphosphate + N-(L-Arginino)succinate (R01954, EC 6.3.4.5). Catalysed by argininosuccinate synthase: HALO0705, HALO2623.
3. N-(L-Arginino)succinate <=> L-Arginine + Fumarate. N-(L-Arginino)succinate <=> Fumarate + L-Arginine (R01086, EC 4.3.2.1). Catalysed by argininosuccinate lyase: HALO0142.

Glutathione biosynthesis, glutamate => glutathione (module M00118, complete in this genome)
1. L-Glutamate <=> gamma-L-Glutamyl-L-cysteine. ATP + L-Glutamate + L-Cysteine <=> ADP + Orthophosphate + gamma-L-Glutamyl-L-cysteine (R00894, EC 6.3.2.2). Catalysed by glutamate---cysteine ligase: HALO3252.
2. gamma-L-Glutamyl-L-cysteine <=> Glutathione. ATP + gamma-L-Glutamyl-L-cysteine + Glycine <=> ADP + Orthophosphate + Glutathione (R00497, EC 6.3.2.3). Catalysed by glutathione synthase: HALO4490.

Phosphate acetyltransferase-acetate kinase pathway, acetyl-CoA => acetate (module M00579, complete in this genome)
1. Acetyl-CoA <=> Acetyl phosphate. Acetyl-CoA + Orthophosphate <=> CoA + Acetyl phosphate (R00230, EC 2.3.1.8). Catalysed by phosphate acetyltransferase: HALO2718; phosphate acetyltransferase: HALO3564.
2. Acetyl phosphate <=> Acetate. ATP + Acetate <=> ADP + Acetyl phosphate (R00315, EC 2.7.2.1). Catalysed by acetate kinase: HALO2719, HALO3563.

Proline degradation, proline => glutamate (module M00970, complete in this genome)
1. L-Proline <=> (S)-1-Pyrroline-5-carboxylate. L-Proline + Quinone <=> (S)-1-Pyrroline-5-carboxylate + Hydroquinone (R01253, EC 1.5.5.2). Catalysed by RHH-type transcriptional regulator, proline utilization regulon repressor / proline dehydrogenase / delta 1-pyrroline-5-carboxylate dehydrogenase: HALO1962.
2. (S)-1-Pyrroline-5-carboxylate <=> L-Glutamate 5-semialdehyde. L-Glutamate 5-semialdehyde <=> (S)-1-Pyrroline-5-carboxylate + H2O (R03314). Non-enzymatic.
3. L-Glutamate 5-semialdehyde <=> L-Glutamate. L-Glutamate 5-semialdehyde + NADP+ + H2O <=> L-Glutamate + NADPH + H+ (R13148, EC 1.2.1.88). Catalysed by RHH-type transcriptional regulator, proline utilization regulon repressor / proline dehydrogenase / delta 1-pyrroline-5-carboxylate dehydrogenase: HALO1962.

UDP-GlcA/GalA biosynthesis, UDP-Glc => UDP-GlcA => UDP-GalA (module M00999, complete in this genome)
1. UDP-glucose <=> UDP-glucuronate. UDP-glucose + H2O + 2 NAD+ <=> UDP-glucuronate + 2 NADH + 2 H+ (R00286, EC 1.1.1.22). Catalysed by UDPglucose 6-dehydrogenase: HALO0890, HALO2501, HALO2666, HALO3184.
2. UDP-glucuronate <=> UDP-D-galacturonate (R01385, EC 5.1.3.6). Catalysed by UDP-glucuronate 4-epimerase: HALO2667.

UDP-Galf biosynthesis, UDP-Glc => UDP-Galf (module M01004, complete in this genome)
1. UDP-glucose <=> UDP-alpha-D-galactose (R00291, EC 5.1.3.2). Catalysed by UDP-glucose 4-epimerase: HALO3191.
2. UDP-alpha-D-galactose <=> UDP-alpha-D-galactofuranose (R00505, EC 5.4.99.9). Catalysed by UDP-galactopyranose mutase: HALO3195.

Tetrahydrofolate biosynthesis, GTP => THF (module M00126, partly present)
1. GTP <=> Formamidopyrimidine nucleoside triphosphate. Reaction R00428 (HALO2636, HALO0526), as in step 1 of module M00988.
2. Formamidopyrimidine nucleoside triphosphate <=> 2,5-Diaminopyrimidine nucleoside triphosphate. Reaction R05046 (HALO2636, HALO0526), as in step 2 of module M00988.
3. 2,5-Diaminopyrimidine nucleoside triphosphate <=> 2,5-Diamino-6-(5'-triphosphoryl-3',4'-trihydroxy-2'-oxopentyl)-amino-4-oxopyrimidine. Reaction R05048 (HALO2636, HALO0526), as in step 3 of module M00988.
4. 2,5-Diamino-6-(5'-triphosphoryl-3',4'-trihydroxy-2'-oxopentyl)-amino-4-oxopyrimidine <=> 7,8-Dihydroneopterin 3'-triphosphate. Reaction R04639 (HALO2636, HALO0526), as in step 4 of module M00988.
5. 7,8-Dihydroneopterin 3'-triphosphate <=> Dihydroneopterin phosphate. Reaction R04638. No gene is listed for this step.
6. Dihydroneopterin phosphate <=> 7,8-Dihydroneopterin. Reaction R04621. No gene is listed for this step.
7. 7,8-Dihydroneopterin <=> 6-(Hydroxymethyl)-7,8-dihydropterin. 7,8-Dihydroneopterin <=> Glycolaldehyde + 6-(Hydroxymethyl)-7,8-dihydropterin (R03504, EC 4.1.2.25). Catalysed by 7,8-dihydroneopterin aldolase/epimerase/oxygenase: HALO1289.
8. 6-(Hydroxymethyl)-7,8-dihydropterin <=> 6-Hydroxymethyl-7,8-dihydropterin diphosphate. ATP + 6-(Hydroxymethyl)-7,8-dihydropterin <=> AMP + 6-Hydroxymethyl-7,8-dihydropterin diphosphate (R03503, EC 2.7.6.3). Catalysed by 2-amino-4-hydroxy-6-hydroxymethyldihydropteridine diphosphokinase: HALO0265, HALO1288, HALO4192.
9. From the product of step 7: 6-(Hydroxymethyl)-7,8-dihydropterin <=> Dihydropteroate. 6-(Hydroxymethyl)-7,8-dihydropterin + 4-Aminobenzoate <=> Dihydropteroate + H2O (R03066, EC 2.5.1.15). Catalysed by dihydropteroate synthase: HALO4208.
10. From the product of step 8: 6-Hydroxymethyl-7,8-dihydropterin diphosphate <=> Dihydropteroate. 6-Hydroxymethyl-7,8-dihydropterin diphosphate + 4-Aminobenzoate <=> Diphosphate + Dihydropteroate (R03067, EC 2.5.1.15). Catalysed by dihydropteroate synthase: HALO4208.
11. Dihydropteroate <=> Dihydrofolate. ATP + Dihydropteroate + L-Glutamate <=> ADP + Orthophosphate + Dihydrofolate (R02237, EC 6.3.2.12, 6.3.2.17). Catalysed by dihydrofolate synthase / folylpolyglutamate synthase: HALO2205.
12. Dihydrofolate <=> Tetrahydrofolate. Tetrahydrofolate + NAD+ <=> Dihydrofolate + NADH + H+ (R00936, EC 1.5.1.3). Catalysed by dihydrofolate reductase: HALO3221. Alternatively: Tetrahydrofolate + NADP+ <=> Dihydrofolate + NADPH + H+ (R00939, EC 1.5.1.3). Catalysed by dihydrofolate reductase: HALO3221.

Cobalamin biosynthesis, aerobic, uroporphyrinogen III => precorrin 2 => cobyrinate a,c-diamide (module M00925, partly present)
1. Uroporphyrinogen III <=> Precorrin 2. 2 S-Adenosyl-L-methionine + Uroporphyrinogen III <=> 2 S-Adenosyl-L-homocysteine + Precorrin 2 (R03194, EC 2.1.1.107). Catalysed by uroporphyrin-III C-methyltransferase: HALO2218, HALO3629; uroporphyrin-III C-methyltransferase: HALO0137.
2. Precorrin 2 <=> Precorrin 3A. S-Adenosyl-L-methionine + Precorrin 2 <=> S-Adenosyl-L-homocysteine + Precorrin 3A + H+ (R03948, EC 2.1.1.130). Catalysed by precorrin-2/cobalt-factor-2 C20-methyltransferase: HALO2055.
3. Precorrin 3A <=> Precorrin 3B. Precorrin 3A + Oxygen + NADH + H+ <=> Precorrin 3B + NAD+ + H2O (R05217, EC 1.14.13.83). Catalysed by precorrin-3B synthase: HALO2053.
4. Precorrin 3B <=> Precorrin 4. S-Adenosyl-L-methionine + Precorrin 3B <=> S-Adenosyl-L-homocysteine + Precorrin 4 (R05180, EC 2.1.1.131). Catalysed by precorrin-3B C17-methyltransferase / cobalt-factor III methyltransferase: HALO2056.
5. Precorrin 4 <=> Precorrin 5. S-Adenosyl-L-methionine + Precorrin 4 <=> S-Adenosyl-L-homocysteine + Precorrin 5 (R05181, EC 2.1.1.133). Catalysed by precorrin-4/cobalt-precorrin-4 C11-methyltransferase: HALO2060.
6. Precorrin 5 <=> Precorrin 6X. Precorrin 6X + Acetate + S-Adenosyl-L-homocysteine <=> Precorrin 5 + S-Adenosyl-L-methionine + H2O (R05219, EC 2.1.1.152). Catalysed by precorrin-6A synthase: HALO2061.
7. Precorrin 6X <=> Precorrin 6Y. Precorrin 6Y + NADP+ <=> Precorrin 6X + NADPH + H+ (R05150, EC 1.3.1.54). Catalysed by precorrin-6A/cobalt-precorrin-6A reductase: HALO2057.
8. Precorrin 6Y <=> Precorrin 8X. 2 S-Adenosyl-L-methionine + Precorrin 6Y <=> 2 S-Adenosyl-L-homocysteine + Precorrin 8X + CO2 (R05149, EC 2.1.1.132). Catalysed by precorrin-6B C5,15-methyltransferase / cobalt-precorrin-6B C5,C15-methyltransferase: HALO2058.
9. Precorrin 8X <=> Hydrogenobyrinate (R05177, EC 5.4.99.61). Catalysed by precorrin-8X/cobalt-precorrin-8 methylmutase: HALO2054.
10. Hydrogenobyrinate <=> Hydrogenobyrinate a,c diamide. Hydrogenobyrinate + 2 L-Glutamine + 2 ATP + 2 H2O <=> Hydrogenobyrinate a,c diamide + 2 Orthophosphate + 2 L-Glutamate + 2 ADP (R05224, EC 6.3.5.9). Catalysed by cobyrinic acid a,c-diamide synthase: HALO2050.
11. Hydrogenobyrinate a,c diamide <=> Cob(II)yrinate a,c diamide. Hydrogenobyrinate a,c diamide + Cobalt ion + ATP + H2O <=> Cob(II)yrinate a,c diamide + Orthophosphate + ADP + H+ (R05227, EC 6.6.1.2). Catalysed by cobaltochelatase CobN: HALO2052.

Methionine salvage pathway (module M00034, partly present)
1. L-Methionine <=> S-Adenosyl-L-methionine. Orthophosphate + Diphosphate + S-Adenosyl-L-methionine <=> ATP + L-Methionine + H2O (R00177, EC 2.5.1.6). Catalysed by S-adenosylmethionine synthetase: HALO4162.
2. S-Adenosyl-L-methionine <=> S-Adenosylmethioninamine. Reaction R00178 (HALO1274), as in step 3 of module M00133.
3. S-Adenosylmethioninamine <=> 5'-Methylthioadenosine. Reaction R01920 (HALO0247), as in step 4 of module M00133.
4. 5'-Methylthioadenosine <=> 5-Methylthio-D-ribose. 5'-Methylthioadenosine + H2O <=> Adenine + 5-Methylthio-D-ribose (R01401, EC 3.2.2.9). Catalysed by adenosylhomocysteine nucleosidase: HALO2536.
5. 5-Methylthio-D-ribose <=> S-Methyl-5-thio-D-ribose 1-phosphate. ATP + 5-Methylthio-D-ribose <=> ADP + S-Methyl-5-thio-D-ribose 1-phosphate (R04143, EC 2.7.1.100). Catalysed by 5-methylthioribose kinase: HALO0803.
Alternative to steps 4-5: 5'-Methylthioadenosine <=> S-Methyl-5-thio-D-ribose 1-phosphate. 5'-Methylthioadenosine + Orthophosphate <=> Adenine + S-Methyl-5-thio-D-ribose 1-phosphate (R01402, EC 2.4.2.28). Catalysed by purine-nucleoside/S-methyl-5'-thioadenosine phosphorylase / adenosine deaminase: HALO0958.
6. S-Methyl-5-thio-D-ribose 1-phosphate <=> S-Methyl-5-thio-D-ribulose 1-phosphate (R04420, EC 5.3.1.23). Catalysed by methylthioribose-1-phosphate isomerase: HALO0807.
7. S-Methyl-5-thio-D-ribulose 1-phosphate <=> 2,3-Diketo-5-methylthiopentyl-1-phosphate. S-Methyl-5-thio-D-ribulose 1-phosphate <=> 2,3-Diketo-5-methylthiopentyl-1-phosphate + H2O (R07392, EC 4.2.1.109). Catalysed by methylthioribulose-1-phosphate dehydratase: HALO0806.
8. 2,3-Diketo-5-methylthiopentyl-1-phosphate <=> 2-Hydroxy-3-keto-5-methylthiopentenyl-1-phosphate. Reaction R07393. No gene is listed for this step.
9. 2-Hydroxy-3-keto-5-methylthiopentenyl-1-phosphate <=> 1,2-Dihydroxy-5-(methylthio)pent-1-en-3-one. Reaction R07394. No gene is listed for this step.
Alternative to steps 8-9: 2,3-Diketo-5-methylthiopentyl-1-phosphate <=> 1,2-Dihydroxy-5-(methylthio)pent-1-en-3-one. 2,3-Diketo-5-methylthiopentyl-1-phosphate + H2O <=> 1,2-Dihydroxy-5-(methylthio)pent-1-en-3-one + Orthophosphate (R07395, EC 3.1.3.77). Catalysed by enolase-phosphatase E1: HALO0805.
10. 1,2-Dihydroxy-5-(methylthio)pent-1-en-3-one <=> 4-Methylthio-2-oxobutanoic acid. 1,2-Dihydroxy-5-(methylthio)pent-1-en-3-one + Oxygen <=> 4-Methylthio-2-oxobutanoic acid + Formate (R07364, EC 1.13.11.54). Catalysed by 1,2-dihydroxy-3-keto-5-methylthiopentene dioxygenase: HALO0804.
11. 4-Methylthio-2-oxobutanoic acid => L-Methionine. Reaction R07396 or R12507. No gene is listed for this step.

Pentose phosphate pathway (Pentose phosphate cycle) (module M00004, partly present)
1. beta-D-Glucose 6-phosphate <=> D-Glucono-1,5-lactone 6-phosphate. Reaction R02736 (HALO2018), as in step 1 of module M00008. Alternatively: beta-D-Glucose 6-phosphate + NAD+ <=> D-Glucono-1,5-lactone 6-phosphate + NADH + H+ (R10907, EC 1.1.1.363). Catalysed by glucose-6-phosphate 1-dehydrogenase: HALO2018.
2. D-Glucono-1,5-lactone 6-phosphate <=> 6-Phospho-D-gluconate. Reaction R02035 (HALO2019), as in step 2 of module M00008.
3. 6-Phospho-D-gluconate <=> D-Ribulose 5-phosphate. Reaction R01528 or R10221. No gene is listed for this step.
4. D-Ribulose 5-phosphate <=> D-Xylulose 5-phosphate. Reaction R01529 (HALO1831), as in step 4 of module M00007.
5. From the product of step 3: D-Ribulose 5-phosphate <=> D-Ribose 5-phosphate. Reaction R01056 (HALO4507, HALO1389), as in step 5 of module M00007.
6. D-Ribose 5-phosphate + D-Xylulose 5-phosphate <=> Sedoheptulose 7-phosphate + D-Glyceraldehyde 3-phosphate. Reaction R01641 (HALO1387, HALO4163), as in step 3 of module M00007.
7. Sedoheptulose 7-phosphate + D-Glyceraldehyde 3-phosphate <=> D-Erythrose 4-phosphate + D-Fructose 6-phosphate. Reaction R08575 (HALO1388, HALO3430), as in step 2 of module M00007.
8. D-Erythrose 4-phosphate + D-Xylulose 5-phosphate <=> D-Fructose 6-phosphate + D-Glyceraldehyde 3-phosphate. Reaction R01067 (HALO1387, HALO4163), as in step 1 of module M00007.
9. D-Fructose 6-phosphate <=> alpha-D-Glucose 6-phosphate. Reaction R13199 (HALO1984, HALO3041, HALO3187), as in step 2 of module M00001.
10. alpha-D-Glucose 6-phosphate <=> beta-D-Glucose 6-phosphate (R02739, EC 5.1.3.15, 5.3.1.9). Catalysed by glucose-6-phosphate 1-epimerase: HALO3367; glucose-6-phosphate isomerase: HALO1984, HALO3041, HALO3187.

Cobalamin biosynthesis, anaerobic, uroporphyrinogen III => sirohydrochlorin => cobyrinate a,c-diamide (module M00924, partly present)
1. Uroporphyrinogen III <=> Precorrin 2. Reaction R03194 (HALO2218, HALO3629, HALO0137), as in step 1 of module M00925.
2. Precorrin 2 <=> Sirohydrochlorin. Reaction R03947. No gene is listed for this step.
3. Sirohydrochlorin <=> Cobalt-sirohydrochlorin. Reaction R05807. No gene is listed for this step.
4. Cobalt-sirohydrochlorin <=> Cobalt-factor III. Cobalt-sirohydrochlorin + S-Adenosyl-L-methionine <=> Cobalt-factor III + S-Adenosyl-L-homocysteine (R05808, EC 2.1.1.151). Catalysed by precorrin-2/cobalt-factor-2 C20-methyltransferase: HALO2055.
5. Cobalt-factor III <=> Cobalt-precorrin 4. S-Adenosyl-L-methionine + Cobalt-factor III + Reduced acceptor <=> S-Adenosyl-L-homocysteine + Cobalt-precorrin 4 + Acceptor (R11580, EC 2.1.1.272). Catalysed by precorrin-3B C17-methyltransferase / cobalt-factor III methyltransferase: HALO2056.
6. Cobalt-precorrin 4 <=> Cobalt-precorrin 5A. Cobalt-precorrin 4 + S-Adenosyl-L-methionine <=> Cobalt-precorrin 5A + S-Adenosyl-L-homocysteine (R05810, EC 2.1.1.271). Catalysed by precorrin-4/cobalt-precorrin-4 C11-methyltransferase: HALO2060.
